model_3HP (SysBioChalmers/workshops): Starch and sucrose metabolism
Organism: Saccharomyces cerevisiae S288C
19 reactions and 40 genes.

1. alpha,alpha-trehalase, EC 3.2.1.28
   H2O + trehalose => 2 D-glucose  (vacuole)
   Genes: ATH1 [YPR026W] or NTH2 [YBR001C]

2. alpha-glucosidase, EC 3.2.1.10, 3.2.1.20
   H2O + maltose => 2 D-glucose  (cytoplasm)
   Genes: MAL32 [YBR299W] or IMA1 [YGR287C] or MAL12 [YGR292W] or IMA3 [YIL172C] or IMA5 [YJL216C] or IMA4 [YJL221C]

3. hexokinase (D-glucose:ATP), EC 2.7.1.1, 2.7.1.2
   ATP + D-glucose => ADP + D-glucose 6-phosphate + H+  (cytoplasm)
   Genes: NGK1 [YLR446W] or GLK1 [YCL040W] or HXK1 [YFR053C] or HXK2 [YGL253W]

4. alpha,alpha-trehalose-phosphate synthase (UDP-forming), EC 2.4.1.15, 3.1.3.12
   D-glucose 6-phosphate + UDP-D-glucose => alpha,alpha-trehalose 6-phosphate + H+ + UDP  (cytoplasm)
   Genes: (TPS1 [YBR126C] and TPS2 [YDR074W] and TSL1 [YML100W]) or (TPS1 [YBR126C] and TPS2 [YDR074W] and TPS3 [YMR261C])

5. trehalose-phosphatase, EC 2.4.1.15, 3.1.3.12
   alpha,alpha-trehalose 6-phosphate + H2O => phosphate + trehalose  (cytoplasm)
   Genes: (TPS1 [YBR126C] and TPS2 [YDR074W] and TSL1 [YML100W]) or (TPS1 [YBR126C] and TPS2 [YDR074W] and TPS3 [YMR261C])

6. alpha,alpha-trehalase, EC 3.2.1.28
   H2O + trehalose => 2 D-glucose  (cytoplasm)
   Genes: NTH1 [YDR001C]

7. glucose-6-phosphate isomerase, EC 5.3.1.9
   D-glucose 6-phosphate <=> D-fructose 6-phosphate  (cytoplasm)
   Genes: PGI1 [YBR196C]

8. phosphoglucomutase, EC 5.4.2.2
   D-glucose 6-phosphate <=> D-glucose 1-phosphate  (cytoplasm)
   Genes: PGM2 [YMR105C] or PGM1 [YKL127W]

9. UTP-glucose-1-phosphate uridylyltransferase, EC 2.7.7.9
   D-glucose 1-phosphate + H+ + UTP <=> diphosphate + UDP-D-glucose  (cytoplasm)
   Genes: YHL012W or UGP1 [YKL035W]

10. 1,3-beta-glucan synthase, EC 2.4.1.34
   UDP-D-glucose [cytoplasm] => (1->3)-beta-D-glucan [cell envelope] + H+ [cytoplasm] + UDP [cytoplasm]
   Genes: GSC2 [YGR032W] or FKS3 [YMR306W] or (FKS1 [YLR342W] and ELO2 [YCR034W])

11. glycogen (starch) synthase, EC 2.4.1.11, 2.4.1.186
   H2O + UDP-D-glucose => glycogen + H+ + UDP  (cytoplasm)
   Genes: (GSY1 [YFR015C] and GLG2 [YJL137C]) or (GSY1 [YFR015C] and GLG1 [YKR058W]) or (GLG2 [YJL137C] and GSY2 [YLR258W]) or (GLG1 [YKR058W] and GSY2 [YLR258W])

12. glucan 1,4-alpha-glucosidase, EC 2.4.1.25, 3.2.1.33
   glycogen + H2O => D-glucose  (cytoplasm)
   Genes: GDB1 [YPR184W]

13. glycogen phosphorylase, EC 2.4.1.1
   glycogen + phosphate => D-glucose 1-phosphate  (cytoplasm)
   Genes: GPH1 [YPR160W]

14. exo-1,3-beta-glucan glucohydrase, EC 3.2.1.58, 3.2.1.6
   (1->3)-beta-D-glucan + H2O => D-glucose  (extracellular)
   Genes: EXG2 [YDR261C] or BGL2 [YGR282C] or EXG1 [YLR300W] or DSE4 [YNR067C] or SPR1 [YOR190W]

15. glucan 1,4-alpha-glucosidase, vacuole, EC 3.2.1.3
   glycogen + H2O => D-glucose  (vacuole)
   Genes: SGA1 [YIL099W]

16. hexokinase (D-fructose:ATP), EC 2.7.1.1
   ATP + D-fructose => ADP + D-fructose 6-phosphate + H+  (cytoplasm)
   Genes: NGK1 [YLR446W] or HXK1 [YFR053C] or HXK2 [YGL253W]

17. hexokinase (D-mannose:ATP), EC 2.7.1.1
   ATP + D-mannose => ADP + D-mannose 6-phosphate + H+  (cytoplasm)
   Genes: NGK1 [YLR446W] or HXK1 [YFR053C] or HXK2 [YGL253W]

18. phosphopentomutase, EC 5.4.2.2, 5.4.2.7
   alpha-D-ribose 1-phosphate(2-) <=> ribose-5-phosphate  (cytoplasm)
   Genes: PGM1 [YKL127W] or PGM2 [YMR105C] or PRM15 [YMR278W]

19. sucrose hydrolyzing enxyme, EC 3.2.1.26
   H2O + sucrose => D-fructose + D-glucose  (extracellular)
   Genes: SUC2 [YIL162W]

Genes: GSC2, FKS3, FKS1, ELO2, ATH1, NTH2, NTH1, TPS1, TPS2, TSL1, TPS3, MAL32, IMA1, MAL12, IMA3, IMA5, IMA4, EXG2, BGL2, EXG1, DSE4, SPR1, GDB1, SGA1, PGI1, GSY1, GLG2, GLG1, GSY2, GPH1, NGK1, HXK1, HXK2, GLK1, PGM2, PGM1, PRM15, SUC2, YHL012W, UGP1